One subsystem of bin33.mdl (vicru93/Community-scale-metabolic-modelling-in-AD), a genome-scale metabolic model of an organism or community that the file does not name: 6 reactions and 18 genes.
The model file names no subsystems; reactions are grouped by the subsystem or pathway that their identifiers have in BiGG, VMH, KEGG or MetaCyc, so a group may be only a fragment of its pathway.

1. oxaloacetate carboxy-lyase (pyruvate-forming), EC 1.1.1.40, 4.1.1.112, 1.1.1.38, 4.1.1.3
   Oxaloacetate + H+ → CO2 + Pyruvate  (cytosol)
   Genes: bin33.fa_assembly.RAST.CDS.1510 and bin33.fa_assembly.RAST.CDS.1510_mRNA
   Rhea 15644, 15642; KEGG R00217; MetaNetX MNXR102097

2. Acetyl-CoA:formate C-acetyltransferase, EC 2.3.1.54
   CoA + Pyruvate → Acetyl-CoA + Formate  (cytosol)
   Genes: bin33.fa_assembly.RAST.CDS.325_mRNA and bin33.fa_assembly.RAST.CDS.325
   Rhea 11847; KEGG R00212; MetaNetX MNXR102514

3. Acetyl phosphate phosphohydrolase, EC 3.6.1.7
   H2O + Acetylphosphate → Phosphate + Acetate + H+  (cytosol)
   Genes: bin33.fa_assembly.RAST.CDS.1469 and bin33.fa_assembly.RAST.CDS.1469_mRNA
   KEGG R00317; MetaNetX MNXR95427

4. Dihydrolipoamide:NAD+ oxidoreductase, EC 1.8.1.4
   NAD + Dihydrolipoamide ⇌ NADH + H+ + Lipoamide  (cytosol)
   Genes: bin33.fa_assembly.RAST.CDS.216 and bin33.fa_assembly.RAST.CDS.297_mRNA and bin33.fa_assembly.RAST.CDS.216_mRNA and bin33.fa_assembly.RAST.CDS.297
   Rhea 33062; KEGG R01698; MetaNetX MNXR100066

5. (R)-S-Lactoylglutathione hydrolase, EC 3.1.2.6
   H2O + (R)-S-Lactoylglutathione → GSH + H+ + D-Lactate  (cytosol)
   Genes: bin33.fa_assembly.RAST.CDS.950 and bin33.fa_assembly.RAST.CDS.950_mRNA
   Rhea 25248, 25246; KEGG R01736; MetaNetX MNXR100353

6. (R)-S-Lactoylglutathione methylglyoxal-lyase (isomerizing), EC 4.4.1.5
   (R)-S-Lactoylglutathione ⇌ GSH + 2-Oxopropanal  (cytosol)
   Genes: (bin33.fa_assembly.RAST.CDS.1379_mRNA and bin33.fa_assembly.RAST.CDS.2068 and bin33.fa_assembly.RAST.CDS.2068_mRNA and bin33.fa_assembly.RAST.CDS.1379) or (bin33.fa_assembly.RAST.CDS.127_mRNA and bin33.fa_assembly.RAST.CDS.127)
   Rhea 19072; KEGG R02530; MetaNetX MNXR100355

Subsystem: Pyruvate metabolism